L-lyxose degradation in an organism or community that the file does not name
Subsystem of output_orthofinder_from_IAI1 (PaulineGHG/aucomana), a genome-scale metabolic model of an organism or community that the file does not name. It holds 3 reactions and 6 genes.

- L-xylulose + ATP -> H+ + L-xylulose 5-phosphate + ADP in the cytosol. L-xylulose kinase, encoded by LF82_1250.
- L-xylulose 5-phosphate -> L-ribulose 5-phosphate in the cytosol. L-xylulose 5-phosphate 3-epimerase, encoded by (LF82_2376) or (LF82_2129).
- L-ribulose 5-phosphate <-> D-xylulose 5-phosphate in the cytosol. L-ribulose-5-phosphate 4-epimerase, encoded by (LF82_2377) or (LF82_0108) or (LF82_2127).

Genes: LF82_2376, LF82_2129, LF82_1250, LF82_2377, LF82_0108, LF82_2127